KBase model GCF_000016285.1: Thiamine metabolism
Organism: Allorhizobium ampelinum S4
7 reactions and 6 genes.
The model file names no subsystems; reactions are grouped by the subsystem or pathway that their identifiers have in BiGG, VMH, KEGG or MetaCyc, so a group may be only a fragment of its pathway.

1. ATP:4-amino-5-hydroxymethyl-2-methylpyrimidine 5-phosphotransferase (rxn02484_c0), EC 2.7.1.49
   ATP + Toxopyrimidine <=> ADP + H+ + 4-Amino-5-phosphomethyl-2-methylpyrimidine  (cytosol)
   Genes: AVI_RS01535

2. ATP:4-amino-2-methyl-5-phosphomethylpyrimidine phosphotransferase (rxn03108_c0), EC 2.7.4.7
   ATP + H+ + 4-Amino-5-phosphomethyl-2-methylpyrimidine <=> ADP + 4-Amino-2-methyl-5-diphosphomethylpyrimidine  (cytosol)
   Genes: AVI_RS01535

3. 2-methyl-4-amino-5-hydroxymethylpyrimidine-diphosphate:4-methyl-5-(2-phosphoethyl)-thiazole 2-methyl-4-aminopyridine-5-methenyltransferase (rxn02305_c0), EC 2.5.1.3
   4-Methyl-5--2-phosphoethyl-thiazole + 4-Amino-2-methyl-5-diphosphomethylpyrimidine <=> PPi + Thiamine phosphate  (cytosol)
   Genes: AVI_RS21235

4. ATP:thiamin-phosphate phosphotransferase (rxn00438_c0), EC 2.7.4.16
   ATP + H+ + Thiamine phosphate => ADP + TPP  (cytosol)

5. ATP:thiamine diphosphotransferase (rxn00440_c0), EC 2.7.6.2
   ATP + Thiamin <=> AMP + TPP + H+  (cytosol)
   Genes: AVI_RS16830

6. glycine oxidase (rxn07295_c0), EC 1.4.3.19
   Glycine => 3 H+ + Iminoglycine  (cytosol)
   Genes: AVI_RS13225 and AVI_RS21220

7. 1-Deoxy-D-xylulose-5-phosphate pyruvate-lyase (carboxylating) (rxn03909_c0), EC 2.2.1.7
   Pyruvate + H+ + Glyceraldehyde3-phosphate => CO2 + 1-deoxy-D-xylulose5-phosphate  (cytosol)
   Genes: AVI_RS03985

Genes: AVI_RS21235, AVI_RS01535, AVI_RS13225, AVI_RS21220, AVI_RS16830, AVI_RS03985